AGORA2 Pseudomonas aeruginosa 19BR: NAD metabolism
Organism: Pseudomonas aeruginosa 19BR
22 reactions and 33 genes.
Reactions are grouped by the subsystem they have in other AGORA2 strains.

reaction | equation | compartment | EC | gene rule | PMID
ASPO1: L-aspartate oxidase | L-aspartate + H2O + O2 -> Hydrogen peroxide + Ammonium + Oxaloacetate | cytoplasm | 1.4.3.16 | IAI_RS0103975 or WP_003114182.1 | -
ASPO5: L-aspartate oxidase | L-aspartate + Fumarate -> H+ + Iminoaspartate + Succinate | cytoplasm | 1.4.3.16 | - | -
QULNS: quinolinate synthase | Dihydroxyacetone phosphate + Iminoaspartate -> 2 H2O + phosphate + quinolinate(2-) | cytoplasm | 4.1.99.- | 1051003.3.1042.peg | -
NNDPR: Nicotinate-Nucleotide Diphosphorylase (Carboxylating) | 2 H+ + 5-Phospho-alpha-D-ribose 1-diphosphate + quinolinate(2-) -> CO2 + Nicotinate D-ribonucleotide + Diphosphate | cytoplasm | 2.4.2.19 | 1051003.3.5101.peg | -
NNATr: Nicotinate-Nucleotide Adenylyltransferase | ATP + H+ + Nicotinate D-ribonucleotide -> Deamino-NAD+ + Diphosphate | cytoplasm | 2.7.7.1, 2.7.7.18 | 1051003.3.4557.peg or 1051003.3.5619_4.peg | -
NADS1: NAD synthase (nh3) | ATP + Deamino-NAD+ + Ammonium -> AMP + H+ + NAD+ + Diphosphate | cytoplasm | 6.3.1.5, 6.3.5.1 | 1051003.3.5622.peg | -
NADS2: NAD Synthase (Glutamine-Hydrolysing) | ATP + Deamino-NAD+ + L-glutamine + H2O -> AMP + L-glutamate + H+ + NAD+ + Diphosphate | cytoplasm | 6.3.5.1 | WP_019726609.1 | -
NNDMBRT: Nicotinate-nucleotide dimethylbenzimidazole phosphoribosyltransferase | 5,6-Dimethylbenzimidazole + Nicotinate D-ribonucleotide -> N1-(5-Phospho-alpha-D-ribosyl)-5,6-dimethylbenzimidazole + H+ + Nicotinate | cytoplasm | 2.4.2.21 | WP_004348778.1 or IAI_RS0106670 | -
NAPRT: NAPRTase | H+ + Nicotinate + 5-Phospho-alpha-D-ribose 1-diphosphate -> Nicotinate D-ribonucleotide + Diphosphate | cytoplasm | 2.4.2.11 | WP_003099996.1 or IAI_RS0128275 or IAI_RS0124820 or WP_003102657.1 | -
NT5C: Nicotinate D-Ribonucleotide Phosphohydrolase | H2O + Nicotinate D-ribonucleotide -> Nicotinate D-ribonucleoside + phosphate | cytoplasm | 3.1.3.-, 3.1.3.5 | WP_003118497.1 | -
NP1_r: nucleotide phosphatase | H+ + Nicotinate + alpha-D-Ribose 1-phosphate <-> Nicotinate D-ribonucleoside + phosphate | cytoplasm | 2.4.2.1 | IAI_RS0101605 | -
r0527: Nicotinamide-D-Ribonucleotide Amidohydrolase | H2O + NMN <-> Ammonium + Nicotinate D-ribonucleotide | cytoplasm | 3.5.1.42 | IAI_RS0111950 or IAI_RS0131530 | -
ASPO6: L-aspartate oxidase | L-aspartate + O2 -> Hydrogen peroxide + H+ + Iminoaspartate | cytoplasm | 1.4.3.16 | 1051003.3.797.peg | -
HMR_7677: Aldehyde:Oxygen Oxidoreductase | 1-methylnicotinamide + H2O + O2 -> N1-Methyl-4-Pyridone-5-Carboxamide + Hydrogen peroxide + H+ | cytoplasm | 1.2.3.1 | WP_019726909.1 or WP_019486275.1 | -
HMR_7678: Aldehyde:Oxygen Oxidoreductase | 1-methylnicotinamide + H2O + O2 -> N1-Methyl-2-Pyridone-5-Carboxamide + Hydrogen peroxide + H+ | cytoplasm | 1.2.3.1 | WP_019486275.1 or WP_019726909.1 | -
NADK: NAD Kinase | ATP + NAD+ -> ADP + H+ + NADP+ | cytoplasm | 2.7.1.23 | WP_003091343.1 or IAI_RS0117975 | -
NADK2: NAD kinase (dTTP) | dTTP + NAD+ -> dTDP + H+ + NADP+ | cytoplasm | 2.7.1.23 | IAI_RS0117975 or WP_003091343.1 | -
NMNAT: nicotinamide-nucleotide adenylyltransferase | ATP + H+ + NMN -> NAD+ + Diphosphate | cytoplasm | 2.7.7.1, 2.7.7.18 | IAI_RS0122905 or IAI_RS0128265 | -
NMNPH: NMN phosphatase | ADP + H+ + NMN -> ATP + N-Ribosylnicotinamide | cytoplasm | 3.1.3.2 | IAI_RS0110240 or IAI_RS0126360 | -
PNP: Purine-Nucleoside Phosphorylase | phosphate + N-Ribosylnicotinamide <-> H+ + Nicotinamide + alpha-D-Ribose 1-phosphate | cytoplasm | 2.4.2.-, 2.4.2.1 | IAI_RS0101605 | -
NNAM: nicotinamidase | H2O + Nicotinamide -> Nicotinate + Ammonium | cytoplasm | 3.5.1.19 | IAI_RS0128270 | -
THD1: NAD(P) transhydrogenase (B-specific) | NAD+ + NADPH <-> NADH + NADP+ | cytoplasm | 1.6.1.1 | IAI_RS0117500 or WP_003091177.1 or IAI_RS0101025 or IAI_RS0101020 or IAI_RS0101030 | -